One subsystem of AGORA2 Streptococcus agalactiae FSL S3 337, a genome-scale metabolic model of Streptococcus agalactiae FSL S3 337, version 2.01: 9 reactions and 17 genes.

1. 2-Hydroxybutyrate:NAD+ Oxidoreductase, EC 1.1.1.27
   2-Hydroxybutyrate + NAD+ <-> 2-Oxobutanoate + H+ + NADH  (cytosol)
   Genes: SAG0037_RS111815 or WP_000197060.1 or QOR44_RS04470 [WP_000127487.1] or SAG0037_RS115040

2. 2-Oxobutanoate formate lyase, EC 2.3.1.54
   2-Oxobutanoate + CoA -> Formate + Propanoyl-CoA  (cytosol)
   Genes: SAG0037_RS120595 or SAG0037_RS118755

3. Phosphate acetyltransferase, EC 2.3.1.8
   phosphate + Propanoyl-CoA -> CoA + Propanoyl phosphate  (cytosol)
   Genes: WP_032457461.1 or SAG0037_RS119720

4. Propionate kinase, EC 2.7.2.1
   ADP + Propanoyl phosphate <-> ATP + Propionate  (cytosol)
   Genes: WP_000047534.1 or SAG0037_RS120765

5. S 2 Methyl 3 oxopropanoyl CoA pyruvate carboxyltransferase
   (S)-methylmalonyl-CoA(5-) + Pyruvate <-> Oxaloacetate + Propanoyl-CoA  (cytosol)
   Genes: SAG0037_RS119495 or WP_001016473.1

6. Malonyl CoA pyruvate carboxytransferase
   Malonyl-CoA + Pyruvate <-> Acetyl-CoA + Oxaloacetate  (cytosol)
   Genes: WP_001016473.1 or SAG0037_RS119495

7. Acetoacetyl Coenzyme A:Acetate Coa-Transferase, EC 6.2.1.16
   Acetoacetate + ATP + CoA -> Acetoacetyl-CoA + AMP + Diphosphate  (cytosol)
   Genes: (QOR44_RS02590 [WP_000894050.1] or SAG0037_RS112960) and unknown gene

8. ATP:branched-chain-fatty-acid 1-phosphotransferase
   ATP + H+ + Isobutyrate, 2-Methylpropanoate <-> 2-Methylpropanoyl phosphate + ADP  (cytosol)
   Genes: QOR44_RS01920 [WP_000869695.1]

9. 3-Oxopropanoate:NADP+ oxidoreductase (decarboxylating, CoA-acetylating)
   CoA + 3-oxopropanoate + NADP+ <-> H+ + Malonyl-CoA + NADPH  (cytosol)
   Genes: WP_000542446.1 or SAG0037_RS119530

Subsystem: Propanoate metabolism